Pathway: Mismatch repair - Campylobacter lari CCUG 22395
KEGG pathway clq03430
Organism: Campylobacter lari CCUG 22395 (Prokaryotes > Bacteria > Campylobacterota > Campylobacter)
Derived from the reference map by orthology, which does not show that the pathway is active here.
Class: Genetic Information Processing > Replication and repair

## Genes
  mutS2 (UPTC4110_1137): DNA mismatch binding protein, MutS2 family [K07456]
  rep (UPTC4110_0802): ATP-dependent DNA helicase [K03657; EC 5.6.2.4]
  UPTC4110_1034: UvrD/REP family helicase [K03657; EC 5.6.2.4]
  xseA (UPTC4110_1324): exodeoxyribonuclease VII, large subunit [K03601; EC 3.1.11.6]
  xseB (UPTC4110_1141): exodeoxyribonuclease VII, small subunit [K03602; EC 3.1.11.6]
  recJ (UPTC4110_0016): single-stranded DNA-specific exonuclease [K07462; EC 3.1.-.-]
  ssb (UPTC4110_0929): single-stranded DNA binding protein [K03111]
  dnaE (UPTC4110_0867): DNA polymerase III, alpha subunit [K02337; EC 2.7.7.7]
  dnaN (UPTC4110_0002): DNA polymerase III, beta subunit [K02338; EC 2.7.7.7]
  dnaX (UPTC4110_0473): DNA polymerase III, gamma and tau subunits [K02343; EC 2.7.7.7]
  holA (UPTC4110_0927): DNA polymerase III, delta subunit [K02340; EC 2.7.7.7]
  holB (UPTC4110_0686): DNA polymerase III, delta prime subunit [K02341; EC 2.7.7.7]
  dnaQ (UPTC4110_1005): DNA polymerase III, epsilon subunit [K02342; EC 2.7.7.7]
  ligA (UPTC4110_0688): DNA ligase, NAD-dependent [K01972; EC 6.5.1.2]
